2702.154 (emmamglass/bacterialvaginosis_interactions): Nicotinate and nicotinamide metabolism
Organism: Gardnerella vaginalis
13 reactions and 15 genes.
The model file names no subsystems; reactions are grouped by the subsystem or pathway that their identifiers have in BiGG, VMH, KEGG or MetaCyc, so a group may be only a fragment of its pathway.
Identifiers like nca:Noca_0613 are KEGG genes, often of other species, which seem to stand in for this genome's matching genes.

reaction | equation | compartment | EC | gene rule | PMID
2,6-dihydroxypseudooxynicotinehydrolase | 2,6-Dihydroxypseudooxynicotine + H2O ⇌ 4-Methylaminobutyrate + 2,6-Dihydroxypyridine + H+ | cytosol | 3.7.1.-, 3.7.1.19 | nca:Noca_0613 | -
NAD diphosphatase | H2O + NAD → Nicotinamide ribonucleotide + AMP + 2 H+ | cytosol | 3.6.1.22, 3.6.1.9 | poc:NCTC13071_01717 | -
Nicotinamide-D-ribonucleotide amidohydrolase | H2O + Nicotinamide ribonucleotide ⇌ NH3 + Nicotinate ribonucleotide | cytosol | 3.5.1.42 | gvg:HMPREF0421_20869 | -
Deamino-NAD+ nucleotidohydrolase | Deamido-NAD + H2O ⇌ Nicotinate ribonucleotide + AMP + 2 H+ | cytosol | 3.6.1.22, 3.6.1.9 | poc:NCTC13071_01717 | -
Nicotinate Phosphoribosyltransferase | PPi + Nicotinate ribonucleotide ⇌ PRPP + Niacin | cytosol | 2.4.2.11 | gvh:HMPREF9231_0401 or aaxa:NCTC10138_01451 | -
Nicotinamidase | H2O + Nicotinamide ⇌ Niacin + NH3 | cytosol | 3.5.1.19, 3.5.1.4 | tep:TepRe1_1603 | -
Nicotinate D-ribonucleotide phosphohydrolase | H2O + Nicotinate ribonucleotide → Nicotinate D-ribonucleoside + Phosphate | cytosol | 3.1.3.5 | bih:BIP78_1623 | -
Atp:Nicotinamide-Nucleotide Adenylyltransferase, Nucleus | ATP + Nicotinate ribonucleotide → PPi + Deamido-NAD | cytosol | 2.7.7.1, 2.7.7.18 | mul:MUL_3692 or gvh:HMPREF9231_0707 | -
Nad(+) Synthase (Glutamine-Hydrolysing) | H2O + ATP + L-Glutamine + Deamido-NAD → NAD + PPi + AMP + L-Glutamate + 2 H+ | cytosol | 6.3.5.1 | gvh:HMPREF9231_0920 | -
Nicotinamide ribonucleotide phosphohydrolase | H2O + Nicotinamide ribonucleotide ⇌ Phosphate + N-Ribosylnicotinamide | cytosol | 3.1.3.5 | bih:BIP78_1623 | -
N-ribosylnicotinamide ribohydrolase | N-Ribosylnicotinamide + H2O → Nicotinamide + beta-D-Ribofuranose + H+ | cytosol | 3.2.2.-, 3.2.2.1 | gvg:HMPREF0421_20900 or gvg:HMPREF0421_21146 or gvh:HMPREF9231_1032 or tta:Theth_1215 | -
Atp:Nicotinamide-Nucleotide Adenylyltransferase, Nucleus | ATP + Nicotinamide ribonucleotide ⇌ NAD + PPi | cytosol | 2.7.7.1, 2.7.7.18 | mul:MUL_3692 or gvh:HMPREF9231_0707 | -
Rxnbwi-19.X | ATP + NAD ⇌ NADP + ADP + H+ | cytosol | 2.7.1.23 | gvg:HMPREF0421_20594 | -